One subsystem of KBase model GCF_000164985.3, a genome-scale metabolic model of Paenibacillus polymyxa SC2: 4 reactions and 4 genes.
The model file names no subsystems; reactions are grouped by the subsystem or pathway that their identifiers have in BiGG, VMH, KEGG or MetaCyc, so a group may be only a fragment of its pathway.

1. 3-Hydroxypropionyl-CoA hydro-lyase, EC 4.2.1.116, 4.2.1.17
   3-Hydroxypropanoyl-CoA ⇌ H2O + Acrylyl-CoA  (cytosol)
   Genes: PPSC2_RS44605

2. L-aspartate 1-carboxy-lyase (beta-alanine-forming), EC 4.1.1.11, 4.1.1.15
   L-Aspartate + H+ → CO2 + beta-Alanine  (cytosol)
   Genes: PPSC2_RS43150

3. 3-aminopropanal:NAD+ oxidoreductase, EC 1.2.1.-, 1.2.1.19, 1.2.1.3
   NADH + 2 H+ + beta-Alanine ⇌ H2O + NAD + 3-Aminopropanal  (cytosol)
   Genes: PPSC2_RS32400

4. (R)-Pantoate:beta-alanine ligase (AMP-forming), EC 6.3.2.1
   ATP + beta-Alanine + Pantoate → PPi + AMP + 2 H+ + PAN  (cytosol)
   Genes: PPSC2_RS43155

Subsystem: beta-Alanine metabolism